Exchange and demand reactions in an organism or community that the file does not name
Subsystem of 1313.39228 (emmamglass/Bacterial_Pathogens_GENRE_Database), a genome-scale metabolic model of an organism or community that the file does not name. It holds 41 reactions.

Boundary reactions, extracellular, both ways: Dethiobiotin; Mn2+; Sulfite; LL-2,6-Diaminopimelate; Ca2+; Co3+; L-Histidine; Tetrathionate; Mg; K+; TPP; Na+; H+; H2O; methymenaquinol 7; Phosphate; L-Alanine; L-Arginine; L-Asparagine; L-Aspartate; L-Cysteine; L-Glutamine; L-Glutamate; Glycine; L-Isoleucine; L-Leucine; L-Lysine; L-Methionine; L-Phenylalanine; L-Proline; L-Serine; L-Threonine; L-Tryptophan; L-Tyrosine; L-Valine; D-Glucose; Co2+; Fe2+; Cl-; N2.
Boundary reactions, cytosol, leaves the system: Biomass.